One subsystem of 1263019.0 (lanl/friendlyNets), a genome-scale metabolic model of Firmicutes bacterium CAG:341: 14 reactions and 11 genes.
The model file names no subsystems; reactions are grouped by the subsystem or pathway that their identifiers have in BiGG, VMH, KEGG or MetaCyc, so a group may be only a fragment of its pathway.

- D-Lyxulose + ATP → D-Xylulose5-phosphate + ADP + H+ in the cytosol. ATP:D-xylulose 5-phosphotransferase (EC 2.7.1.17), encoded by CDD65447.1.
- L-ribulose-5-phosphate ⇌ D-Xylulose5-phosphate in the cytosol. L-ribulose-5-phosphate 4-epimerase (EC 5.1.3.4), encoded by CDD62881.1.
- D-Ribulose + ATP → D-Ribulose5-phosphate + ADP + H+ in the cytosol. ATP:D-ribulose 5-phosphotransferase (EC 2.7.1.16, 2.7.1.47), encoded by CDD62883.1.
- UTP + Glucose-1-phosphate → PPi + UDP-glucose in the cytosol. UTP:alpha-D-glucose-1-phosphate uridylyltransferase (EC 2.7.7.9), encoded by CDD64971.1.
- D-Galacturonate ⇌ D-Tagaturonate in the cytosol. D-Galacturonate aldose-ketose-isomerase (EC 5.3.1.12), encoded by CDD65219.1.
- D-Altronate + NAD ⇌ NADH + H+ + D-Tagaturonate in the cytosol. D-Altronate:NAD+ 3-oxidoreductase (EC 1.1.1.58), encoded by CDD63244.1.
- galacturonate ⇌ D-Tagaturonate in the cytosol. D-Galacturonate aldose-ketose-isomerase (EC 5.3.1.12), encoded by CDD65219.1.
- D-Altronate → H2O + 2-keto-3-deoxygluconate in the cytosol. D-altronate hydro-lyase (2-dehydro-3-deoxy-D-gluconate-forming) (EC 4.2.1.7), encoded by CDD63251.1.
- D-Mannonate + NAD ⇌ D-Fructuronate + NADH + H+ in the cytosol. D-Mannonate:NAD+ 5-oxidoreductase (EC 1.1.1.57), encoded by CDD63557.1.
- Glucuronate ⇌ D-Fructuronate in the cytosol. D-glucuronate aldose-ketose-isomerase (EC 5.3.1.12), encoded by CDD65219.1.
- L-Lyxitol + NADP ⇌ NADPH + H+ + L-Arabinose in the cytosol. L-Arabitol:NADP+ 1-oxidoreductase (EC 1.1.1.21), encoded by CDD63070.1.
- L-Arabinose ⇌ L-Ribulose in the cytosol. L-Arabinose aldose-ketose-isomerase (EC 5.3.1.4), encoded by CDD62882.1.
- ATP + L-Ribulose → ADP + H+ + L-ribulose-5-phosphate in the cytosol. ATP:L-ribulose 5-phosphotransferase (EC 2.7.1.16), encoded by CDD62883.1.
- D-Mannonate → H2O + 2-keto-3-deoxygluconate in the cytosol. D-mannonate hydro-lyase (EC 4.2.1.8), encoded by CDD63558.1.

Subsystem: Pentose and glucuronate interconversions